C5-Branched dibasic acid metabolism in Brevibacillus massiliensis
Subsystem of 1118054.3 (emmamglass/ProbioticsAndWomensHealth), a genome-scale metabolic model of Brevibacillus massiliensis. It holds 5 reactions and 8 genes.
The model file names no subsystems; reactions are grouped by the subsystem or pathway that their identifiers have in BiGG, VMH, KEGG or MetaCyc, so a group may be only a fragment of its pathway.
The model names genes by KEGG entries, such as dea:FPZ08_05470. These are probably homologs, not this organism's own genes.

1. cis-Aconitate carboxy-lyase, EC 4.1.1.6
   cis-Aconitate + H+ → Itaconate + CO2  (cytosol)
   Genes: dea:FPZ08_05470

2. Itaconate--CoA ligase (ADP-forming), EC 6.2.1.5
   Itaconate + ATP + CoA ⇌ ADP + Phosphate + Itaconyl-CoA  (cytosol)
   Genes: dku:Desku_1350 or bagr:BA6348_13155 or cthm:CFE_1731 or bagr:BA6348_13150

3. (3S)-Citramalyl-Coa Hydro-Lyase (Itaconyl-Coa-Forming), EC 4.2.1.56
   L-Citramalyl-CoA ⇌ Itaconyl-CoA + H2O  (cytosol)
   Genes: rub:GBA63_03935

4. Succinyl-CoA:citramalate CoA-transferase, EC 2.8.3.20, 2.8.3.7
   Succinyl-CoA + Itaconate ⇌ Succinate + Itaconyl-CoA  (cytosol)
   Genes: bul:BW21_2401

5. Succinyl-CoA:citramalate CoA-transferase, EC 2.8.3.7
   S-Citramalate + Succinyl-CoA ⇌ Succinate + L-Citramalyl-CoA  (cytosol)
   Genes: bul:BW21_2401 or app:CAP2UW1_2506

Genes: rub:GBA63_03935, dku:Desku_1350, bagr:BA6348_13155, cthm:CFE_1731, bagr:BA6348_13150, dea:FPZ08_05470, bul:BW21_2401, app:CAP2UW1_2506